De Novo Triacylglycerol Biosynthesis TG(i-20:0/i-14:0/14:0) (SMP0040420, PW041324)

Organism: Homo sapiens
Category: Metabolic

Reactions and transport:
1. NADH + Dihydroxyacetone phosphate + Hydrogen Ion => NAD + Glycerol 3-phosphate; enzyme: Glycerol-3-phosphate dehydrogenase [NAD(+)], cytoplasmic (GPD1)
2. Isoeicosanoyl-CoA + Glycerol 3-phosphate => Coenzyme A + LPA(i-20:0/0:0); enzyme: Glycerol-3-phosphate acyltransferase 1, mitochondrial (GPAM)
3. LPA(i-20:0/0:0) + Isotetradecanoyl-CoA => Coenzyme A + PA(i-20:0/i-14:0); enzyme: 1-acyl-sn-glycerol-3-phosphate acyltransferase alpha (AGPAT1)
4. Water + PA(i-20:0/i-14:0) => Phosphate + DG(i-20:0/i-14:0/0:0); enzyme: Phosphatidate phosphatase LPIN1 (LPIN1)
5. Tetradecanoyl-CoA + DG(i-20:0/i-14:0/0:0) => Coenzyme A + TG(i-20:0/i-14:0/14:0); enzyme: Diacylglycerol O-acyltransferase 1 (DGAT1)

Linked pathways:
Glycolysis via Dihydroxyacetone phosphate

Proteins:
Glycerol-3-phosphate acyltransferase 1, mitochondrial (GPAM, Q9HCL2); Glycerol-3-phosphate dehydrogenase [NAD(+)], cytoplasmic (GPD1, P21695); 1-acyl-sn-glycerol-3-phosphate acyltransferase alpha (AGPAT1, Q99943); Diacylglycerol O-acyltransferase 1 (DGAT1, O75907); Phosphatidate phosphatase LPIN1 (LPIN1, Q14693)

Metabolites:
Coenzyme A; DG(i-20:0/i-14:0/0:0); Dihydroxyacetone phosphate; Glycerol 3-phosphate; Hydrogen Ion; Isoeicosanoyl-CoA; Isotetradecanoyl-CoA; LPA(i-20:0/0:0); NAD; NADH; PA(i-20:0/i-14:0); Phosphate; TG(i-20:0/i-14:0/14:0); Tetradecanoyl-CoA; Water

Summary:
A triglyceride (TG, triacylglycerol, TAG, or triacylglyceride) is an ester derived from glycerol and three fatty acids. Triglycerides are the main constituents of body fat in humans and other animals, as well as vegetable fat. They are also present in the blood to enable the bidirectional transference of adipose fat and blood glucose from the liver, and are a major component of human skin oils. (Wikipedia) De novo biosynthesis of triglycerides is also known as the phosphatidic acid pathway, and it is mainly associated with the liver and adipose tissue. All membrane-localized enzymes are coloured dark green in the image. First, dihydroxyacetone phosphate (or glycerone phosphate) from glycolysis is used by the cytosolic enzyme glycerol-3-phosphate dehydrogenase [NAD(+)] to synthesize sn-glycerol 3-phosphate. Second, the mitochondrial outer membrane enzyme glycerol-3-phosphate acyltransferase esterifies an acyl-group to the sn-1 position of sn-glycerol 3-phosphate to form 1-acyl-sn-glycerol 3-phosphate (lysophosphatidic acid or LPA). The next three steps are localized to the endoplasmic reticulum membrane. The enzyme 1-acyl-sn-glycerol-3-phosphate acyltransferase converts LPA into phosphatidic acid (1,2-diacyl-sn-glycerol 3-phosphate) by esterifying an acyl-group to the sn-2 position of the glycerol backbone. Next, magnesium-dependent phosphatidate phosphatase catalyzes the conversion of phosphatidic acid into diacylglycerol. Last, the enzyme diacylglycerol O-acyltransferase synthesizes triacylglycerol from diacylglycerol and a fatty acyl-CoA.

References:
PMID 18238778, PMID 21873652, PMID 16214399, PMID 8944226, PMID 24549054, PMID 7772607, PMID 14702039, PMID 17974005